PHENYLALANINE METABOLISM in an organism or community that the file does not name
Subsystem of AUG15_reduced_model_CF_WT_P4_Bio143 (LewisLabUCSD/iCHO3K), a genome-scale metabolic model of an organism or community that the file does not name. It holds 11 reactions and 30 genes.

1. Phenylacetaldehyde:NAD+ oxidoreductase Phenylalanine metabolism / Styrene degradation EC:1.2.1.5 EC:1.2.1.39 (ALDD19x)
   h2o + NAD+ + phenylacetaldehyde <-> 2 H+ + NADH + phenylacetic acid  (cytosol)
   Genes: Aldh1a3 or LOC100755596 or LOC100761706 or LOC100768654 or LOC100757658 or LOC100757371 or LOC100768367 or Aldh7a1 or Aldh9a1 or Aldh3b2 or Aldh1a2 or LOC100756470 or Aldh8a1

2. aldehyde dehydrogenase (phenylacetaldehyde, NADP) (ALDD19x_P), EC 1.2.1.19, 1.2.1.5
   h2o + NADP+ + phenylacetaldehyde -> 2 H+ + NADPH + phenylacetic acid  (cytosol)
   Genes: Aldh1a3 or LOC100755596 or LOC100757658 or LOC100757371 or Aldh3b2 or LOC100756470

3. L-Metanephrine:Oxygen Oxidoreductase (Deaminating) (Flavin-Containing) (HMR_6747)
   h2o + o2 + metanephrine -> hydrogen peroxide + 3-methoxy-4-hydroxyphenylglycolaldehyde + methylamine  (cytosol)
   Genes: Maob or LOC100760815

4. Catechol O-Methyltransferase (HMR_6755)
   s-adenosyl-l-methionine + 3,4-dihydroxymandelate <-> H+ + s-adenosyl-l-homocysteine + 3-methoxy-4-hydroxymandelate  (cytosol)
   Genes: Comt or LOC100751123

5. Peroxidase (HMR_6813)
   H+ [cytosol] + 2 h2o [cytosol] + H+ [endoplasmic reticulum] + 5,6-Dihydroxyindole [cytosol] <-> hydrogen peroxide [cytosol] + 2 h2o [endoplasmic reticulum] + dopamine o-quinone [cytosol]
   Genes: LOC100757792 or Tpo or Prdx6 or Lpo or Epx

6. phenylalanine transaminase (PHETA1), EC 2.6.1.1, 2.6.1.5, 2.6.1.57
   2-oxoglutarate + l-phenylalanine <-> l-glutamate(1-) + phenylpyruvate  (cytosol)
   Genes: Got1 or Got1l1

7. Phenylpyruvate:oxygen oxidoreductase (hydroxylating,decarboxylating) (PPOR), EC 1.13.11.27
   o2 + phenylpyruvate -> co2 + 2-hydroxyphenylacetate  (cytosol)
   Genes: Hpd or Hpdl

8. phenylalanine transaminase (m) (PHETA1m), EC 2.6.1.1, 2.6.1.5, 2.6.1.57
   2-oxoglutarate + l-phenylalanine <-> l-glutamate(1-) + phenylpyruvate  (mitochondrion)
   Genes: Tat or Got2

9. L-Phenylalanine,tetrahydrobiopterin:oxygen oxidoreductase (4-hydroxylating) (PHETHPTOX2)
   o2 + l-phenylalanine + tetrahydrobiopterin -> l-tyrosine + tetrahydrobiopterin-4a-carbinolamine  (cytosol)
   Genes: Pah

10. L-Tyrosine:Oxygen Oxidoreductase (HMR_6729)
   hydrogen peroxide + l-tyrosine -> h2o + 3,4-dihydroxy-l-phenylalanine; L-Dopa  (cytosol)
   Genes: LOC100752294

11. L-Tyrosine, L-Dopa:Oxygen Oxidoreductase (HMR_6874)
   o2 + l-tyrosine -> h2o + l-dopaquinone  (cytosol)
   Genes: LOC100752294

Genes: Aldh1a3, LOC100755596, LOC100761706, LOC100768654, LOC100757658, LOC100757371, LOC100768367, Aldh7a1, Aldh9a1, Aldh3b2, Aldh1a2, LOC100756470, Aldh8a1, LOC100752294, Maob, LOC100760815, Comt, LOC100751123, LOC100757792, Tpo, Prdx6, Lpo, Epx, Got1, Got1l1, Tat, Got2, Pah, Hpd, Hpdl